# Biosynthesis of nucleotide sugars - Ochrobactrum sp. MT180101
KEGG pathway ocr01250
Organism: Ochrobactrum sp. MT180101 (Prokaryotes > Bacteria > Alphaproteobacteria > Ochrobactrum)
Genes are placed on KEGG's reference pathway by orthology. The organism may not use every step.
Class: Pathway map

UDP-MurNAc biosynthesis, Fru-6P => UDP-MurNAc (module M00995, complete in this genome)
1) D-Fructose 6-phosphate => D-Glucosamine 6-phosphate. L-Glutamine + D-Fructose 6-phosphate <=> L-Glutamate + D-Glucosamine 6-phosphate (R00768, EC 2.6.1.16). Catalysed by glutamine---fructose-6-phosphate transaminase (isomerizing): HGK82_08760, glmS (HGK82_20705).
2) D-Glucosamine 6-phosphate => alpha-D-Glucosamine 1-phosphate. alpha-D-Glucosamine 1-phosphate <=> D-Glucosamine 6-phosphate (R02060, EC 5.4.2.10). Catalysed by phosphoglucosamine mutase: HGK82_09990.
3) alpha-D-Glucosamine 1-phosphate => N-Acetyl-alpha-D-glucosamine 1-phosphate. Acetyl-CoA + alpha-D-Glucosamine 1-phosphate <=> CoA + N-Acetyl-alpha-D-glucosamine 1-phosphate (R05332, EC 2.3.1.157). Catalysed by bifunctional UDP-N-acetylglucosamine pyrophosphorylase / glucosamine-1-phosphate N-acetyltransferase: glmU (HGK82_20710).
4) N-Acetyl-alpha-D-glucosamine 1-phosphate => UDP-N-acetyl-alpha-D-glucosamine. UTP + N-Acetyl-alpha-D-glucosamine 1-phosphate <=> Diphosphate + UDP-N-acetyl-alpha-D-glucosamine (R00416, EC 2.7.7.23). Catalysed by bifunctional UDP-N-acetylglucosamine pyrophosphorylase / glucosamine-1-phosphate N-acetyltransferase: glmU.
5) UDP-N-acetyl-alpha-D-glucosamine => UDP-N-acetyl-3-(1-carboxyvinyl)-D-glucosamine. Phosphoenolpyruvate + UDP-N-acetyl-alpha-D-glucosamine <=> UDP-N-acetyl-3-(1-carboxyvinyl)-D-glucosamine + Orthophosphate (R00660, EC 2.5.1.7). Catalysed by UDP-N-acetylglucosamine 1-carboxyvinyltransferase: murA (HGK82_00910), murA (HGK82_18740).
6) UDP-N-acetyl-3-(1-carboxyvinyl)-D-glucosamine => UDP-N-acetylmuramate. UDP-N-acetylmuramate + NAD+ <=> UDP-N-acetyl-3-(1-carboxyvinyl)-D-glucosamine + NADH + H+ (R03191, EC 1.3.1.98). Catalysed by UDP-N-acetylmuramate dehydrogenase: murB (HGK82_07580). Alternatively: UDP-N-acetylmuramate + NADP+ <=> UDP-N-acetyl-3-(1-carboxyvinyl)-D-glucosamine + NADPH + H+ (R03192, EC 1.3.1.98). Catalysed by UDP-N-acetylmuramate dehydrogenase: murB.

dTDP-L-Rha biosynthesis, Glc-1P => dTDP-L-Rha (module M00793, complete in this genome)
1) D-Glucose 1-phosphate => dTDP-glucose. dTTP + D-Glucose 1-phosphate <=> Diphosphate + dTDP-glucose (R02328, EC 2.7.7.24). Catalysed by glucose-1-phosphate thymidylyltransferase: rfbA (HGK82_02505).
2) dTDP-glucose => dTDP-4-oxo-6-deoxy-D-glucose. dTDP-glucose <=> dTDP-4-oxo-6-deoxy-D-glucose + H2O (R06513, EC 4.2.1.46). Catalysed by dTDP-glucose 4,6-dehydratase: rfbB (HGK82_02515), HGK82_17955.
3) dTDP-4-oxo-6-deoxy-D-glucose <=> dTDP-4-dehydro-beta-L-rhamnose (R06514, EC 5.1.3.13). Catalysed by dTDP-4-dehydrorhamnose 3,5-epimerase: rfbC (HGK82_02510), HGK82_04855, rfbC (HGK82_19435).
4) dTDP-4-dehydro-beta-L-rhamnose => dTDP-L-rhamnose. dTDP-L-rhamnose + NADP+ <=> dTDP-4-dehydro-beta-L-rhamnose + NADPH + H+ (R02777, EC 1.1.1.133). Catalysed by dTDP-4-dehydrorhamnose reductase: rfbD (HGK82_02520).

UDP-Glc biosynthesis, Glc => UDP-Glc (module M00549, complete in this genome)
1) alpha-D-Glucose => alpha-D-Glucose 6-phosphate. ATP + alpha-D-Glucose <=> ADP + alpha-D-Glucose 6-phosphate (R01786, EC 2.7.1.2). Catalysed by glucokinase: HGK82_09380.
2) alpha-D-Glucose 6-phosphate => D-Glucose 1-phosphate. D-Glucose 1-phosphate <=> alpha-D-Glucose 6-phosphate (R00959, EC 5.4.2.2). Catalysed by phosphoglucomutase: HGK82_12725.
3) D-Glucose 1-phosphate => UDP-glucose. UTP + D-Glucose 1-phosphate <=> Diphosphate + UDP-glucose (R00289, EC 2.7.7.9). Catalysed by UTP--glucose-1-phosphate uridylyltransferase: galU (HGK82_14540).

UDP-Xyl/L-Ara biosynthesis, UDP-Glc => UDP-Xyl => UDP-L-Ala (module M00997, complete in this genome)
1) UDP-glucose => UDP-glucuronate. UDP-glucose + H2O + 2 NAD+ <=> UDP-glucuronate + 2 NADH + 2 H+ (R00286, EC 1.1.1.22). Catalysed by UDPglucose 6-dehydrogenase: HGK82_07745, HGK82_15195.
2) UDP-glucuronate => UDP-D-xylose. UDP-glucuronate <=> UDP-D-xylose + CO2 (R01384, EC 4.1.1.35). Catalysed by UDP-glucuronate decarboxylase: HGK82_15210.
3) UDP-D-xylose <=> UDP-L-arabinose. UDP-L-arabinose <=> UDP-D-xylose (R01473, EC 5.1.3.5). Catalysed by UDP-arabinose 4-epimerase: galE (HGK82_15205).

GDP-Man biosynthesis, Fru-6P => GDP-Man (module M01000, complete in this genome)
1) D-Fructose 6-phosphate <=> D-Mannose 6-phosphate. D-Mannose 6-phosphate <=> D-Fructose 6-phosphate (R00772, EC 5.3.1.8). Catalysed by mannose-1-phosphate guanylyltransferase / mannose-6-phosphate isomerase: HGK82_02530.
2) D-Mannose 6-phosphate <=> D-Mannose 1-phosphate (R01818, EC 5.4.2.8). Catalysed by phosphomannomutase: HGK82_02525, HGK82_24295.
3) D-Mannose 1-phosphate => GDP-mannose. GTP + D-Mannose 1-phosphate <=> Diphosphate + GDP-mannose (R00885, EC 2.7.7.13). Catalysed by mannose-1-phosphate guanylyltransferase / mannose-6-phosphate isomerase: HGK82_02530.

GDP-L-Fuc biosynthesis, GDP-Man => GDP-L-Fuc (module M01016, complete in this genome)
1) GDP-mannose => GDP-4-dehydro-6-deoxy-D-mannose. GDP-mannose <=> GDP-4-dehydro-6-deoxy-D-mannose + H2O (R00888, EC 4.2.1.47). Catalysed by GDPmannose 4,6-dehydratase: gmd (HGK82_19350).
2) GDP-4-dehydro-6-deoxy-D-mannose => GDP-L-fucose. GDP-L-fucose + NADP+ <=> GDP-4-dehydro-6-deoxy-D-mannose + NADPH + H+ (R05692, EC 1.1.1.271). Catalysed by GDP-L-fucose synthase: HGK82_19345.

CMP-KDO biosynthesis, ribulose-5P => CMP-KDO (module M00063, partly present)
1) D-Ribulose 5-phosphate => D-Arabinose 5-phosphate. D-Arabinose 5-phosphate <=> D-Ribulose 5-phosphate (R01530, EC 5.3.1.13). Catalysed by arabinose-5-phosphate isomerase: HGK82_14525.
2) D-Arabinose 5-phosphate => 3-Deoxy-D-manno-octulosonate 8-phosphate. 3-Deoxy-D-manno-octulosonate 8-phosphate + Orthophosphate <=> Phosphoenolpyruvate + D-Arabinose 5-phosphate + H2O (R03254, EC 2.5.1.55). Catalysed by 2-dehydro-3-deoxyphosphooctonate aldolase (KDO 8-P synthase): kdsA (HGK82_05635).
3) 3-Deoxy-D-manno-octulosonate 8-phosphate => 3-Deoxy-D-manno-octulosonate. Reaction R03350. No gene is listed for this step.
4) 3-Deoxy-D-manno-octulosonate => CMP-3-deoxy-D-manno-octulosonate. CTP + 3-Deoxy-D-manno-octulosonate <=> Diphosphate + CMP-3-deoxy-D-manno-octulosonate (R03351, EC 2.7.7.38). Catalysed by 3-deoxy-manno-octulosonate cytidylyltransferase (CMP-KDO synthetase): HGK82_12480.

UDP-MurNAc biosynthesis, anhMurNAc => UDP-MurNAc (module M00996, partly present)
1) 1,6-Anhydro-N-acetyl-beta-muramate => N-Acetylmuramic acid 6-phosphate. ATP + 1,6-Anhydro-N-acetyl-beta-muramate + H2O <=> ADP + N-Acetylmuramic acid 6-phosphate (R12755, EC 2.7.1.170). Catalysed by anhydro-N-acetylmuramic acid kinase: HGK82_18780.
2) N-Acetylmuramic acid 6-phosphate => N-Acetylmuramate. Reaction R11785. No gene is listed for this step.
3) N-Acetylmuramate => N-Acetylmuramic acid alpha-1-phosphate. N-Acetylmuramate + ATP <=> N-Acetylmuramic acid alpha-1-phosphate + ADP (R11024, EC 2.7.1.221). Catalysed by N-acetylmuramate 1-kinase: tsaE (HGK82_11890).
4) N-Acetylmuramic acid alpha-1-phosphate => UDP-N-acetylmuramate. N-Acetylmuramic acid alpha-1-phosphate + UTP <=> UDP-N-acetylmuramate + Diphosphate (R11025, EC 2.7.7.99). Catalysed by N-acetyl-alpha-D-muramate 1-phosphate uridylyltransferase: HGK82_11895.

Further reactions
  D-Glucose 1-phosphate => CDP-glucose. CTP + D-Glucose 1-phosphate <=> Diphosphate + CDP-glucose (R00956, EC 2.7.7.33). Catalysed by glucose-1-phosphate cytidylyltransferase: HGK82_19445.
  UDP-2-acetamido-2-deoxy-alpha-D-ribo-hex-3-uluronate => UDP-2-acetamido-3-amino-2,3-dideoxy-alpha-D-glucuronate. UDP-2-acetamido-2-deoxy-alpha-D-ribo-hex-3-uluronate + L-Glutamate <=> UDP-2-acetamido-3-amino-2,3-dideoxy-alpha-D-glucuronate + 2-Oxoglutarate (R10141, EC 2.6.1.98). Catalysed by UDP-2-acetamido-2-deoxy-ribo-hexuluronate aminotransferase: HGK82_08620.
  N-Acetyl-D-glucosamine => N-Acetyl-D-glucosamine 6-phosphate. ATP + N-Acetyl-D-glucosamine <=> ADP + N-Acetyl-D-glucosamine 6-phosphate (R01201, EC 2.7.1.59). Catalysed by N-acetylglucosamine kinase: HGK82_19925.
  UDP-glucuronate <=> UDP-D-galacturonate (R01385, EC 5.1.3.6). Catalysed by UDP-glucuronate 4-epimerase: HGK82_02320.
  UDP-glucose <=> UDP-alpha-D-galactose (R00291, EC 5.1.3.2). Catalysed by UDP-glucose 4-epimerase: galE (HGK82_05155).
  alpha-D-Glucose 6-phosphate <=> D-Fructose 6-phosphate (R13199, EC 5.3.1.9). Catalysed by glucose-6-phosphate isomerase: pgi (HGK82_01125).
  N-Acetyl-D-glucosamine => N-Acetyl-alpha-D-glucosamine 1-phosphate. N-Acetyl-D-glucosamine + ATP <=> N-Acetyl-alpha-D-glucosamine 1-phosphate + ADP (R08968, EC 2.7.1.162, 2.7.1.-). Catalysed by N-acetylmuramate 1-kinase: tsaE.
  D-Fructose => D-Fructose 6-phosphate. ATP + D-Fructose <=> ADP + D-Fructose 6-phosphate (R00760, EC 2.7.1.4). Catalysed by fructokinase: HGK82_13045.

Modules complete in this genome
  UDP-Glc biosynthesis, Glc => UDP-Glc (M00549)
  dTDP-L-Rha biosynthesis, Glc-1P => dTDP-L-Rha (M00793)
  UDP-GlcNAc biosynthesis, prokaryotes, Fru-6P => UDP-GlcNAc (M00909)
  UDP-MurNAc biosynthesis, Fru-6P => UDP-MurNAc (M00995)
  GDP-L-Fuc biosynthesis, GDP-Man => GDP-L-Fuc (M01016)
  UDP-Xyl/L-Ara biosynthesis, UDP-Glc => UDP-Xyl => UDP-L-Ala (M00997)
  UDP-GlcA/GalA biosynthesis, UDP-Glc => UDP-GlcA => UDP-GalA (M00999)
  GDP-Man biosynthesis, Fru-6P => GDP-Man (M01000)
